Methane metabolism in Escherichia coli K-12
Subsystem of Escherichia_coli_K12_SEED_model (yw595/SEED), a genome-scale metabolic model of Escherichia coli K-12. It holds 4 reactions and 4 genes.
The model file names no subsystems; reactions are grouped by the subsystem or pathway that their identifiers have in BiGG, VMH, KEGG or MetaCyc, so a group may be only a fragment of its pathway.

1. S-Formylglutathione hydrolase, EC 3.1.2.12
   H2O + S-Formylglutathione ⇌ GSH + Formate + H+  (cytosol)
   Genes: b2154orb0355

2. D-Fructose-1,6-bisphosphate D-glyceraldehyde-3-phosphate-lyase, EC 4.1.2.13
   D-fructose-1,6-bisphosphate ⇌ Glycerone-phosphate + Glyceraldehyde3-phosphate  (cytosol)
   Genes: b2097orb2925orb1773

3. D-Fructose-1,6-bisphosphate 1-phosphohydrolase, EC 3.1.3.11
   H2O + D-fructose-1,6-bisphosphate → Phosphate + H+ + D-fructose-6-phosphate  (cytosol)
   Genes: b4232orb3925

4. ATP:D-fructose-6-phosphate 1-phosphotransferase, EC 2.7.1.11
   ATP + D-fructose-6-phosphate ⇌ ADP + D-fructose-1,6-bisphosphate  (cytosol)
   Genes: b3916orb1723

Genes: b2097orb2925orb1773, b4232orb3925, b3916orb1723, b2154orb0355